Lactobacillus salivarius strain CCuG47825 (Tjmoutinho/Lactobacillus): Tryptophan metabolism
Organism: Ligilactobacillus salivarius
3 reactions and 2 genes.
The model file names no subsystems; reactions are grouped by the subsystem or pathway that their identifiers have in BiGG, VMH, KEGG or MetaCyc, so a group may be only a fragment of its pathway.

1. rxn03366 (rxn03366_c), EC 1.2.1.-
   H2O + NADP + 5-(2'-Formylethyl)-4,6-dihydroxypicolinate <-> NADPH + 2 H+ + 5-(2'-Carboxyethyl)-4,6-dihydroxypicolinate  (cytosol)
   Genes: 1624__SBML_DOT>SBML_DOT__peg_._1669

2. rxn03365 (rxn03365_c), EC 1.2.1.-
   H2O + NAD + 5-(2'-Formylethyl)-4,6-dihydroxypicolinate <-> NADH + 2 H+ + 5-(2'-Carboxyethyl)-4,6-dihydroxypicolinate  (cytosol)
   Genes: 1624__SBML_DOT>SBML_DOT__peg_._1669

3. Indole-3-acetamide amidohydrolase (rxn02222_c), EC 3.5.1.4
   H2O + Indole-3-acetamide -> NH3 + Indoleacetate  (cytosol)
   Genes: 1624__SBML_DOT>SBML_DOT__peg_._1934

Genes: 1624__SBML_DOT>SBML_DOT__peg_._1669, 1624__SBML_DOT>SBML_DOT__peg_._1934